Methionine Biosynthesis in an organism or community that the file does not name
Subsystem of 2015_07_31_model (marichards/methanococcus), a genome-scale metabolic model of an organism or community that the file does not name. It holds 10 reactions and 7 genes.

1. O-Acetyl-L-homoserine acetate-lyase (adding methanethiol), EC 2.5.1.49
   O-Acetyl-L-homoserine + H2S2O3 + Reduced thioredoxin => Oxidized thioredoxin + Homocysteine + Sulfite + Acetate  (cytosol)
   Genes: mmp0012

2. 5-Methyltetrahydropteroyltri-L-glutamate:L-homocysteine, EC 2.1.1.14
   Homocysteine + 5-Methyltetrahydropteroyltri-L-glutamate <=> L-Methionine + Tetrahydropteroyltri-L-glutamate  (cytosol)
   Genes: mmp0401

3. ATP:L-methione S-adenosyltransferase, EC 2.5.1.6
   L-Methionine + H2O + ATP => Phosphate + PPi + S-Adenosyl-L-methionine  (cytosol)
   Genes: mmp1640

4. Homocysteine Synthesis
   L-Aspartate4-semialdehyde + H2S + H2 <=> Homocysteine + H2O  (cytosol)
   Genes: mmp1358 and mmp1359

5. Methionine Synthase
   Homocysteine + 5-Methyl-H4MPT => L-Methionine + H4MPT  (cytosol)
   Genes: mmp0401

6. L-Homoserine:NADP+ oxidoreductase, EC 1.1.1.3
   H + NADPH + L-Aspartate4-semialdehyde => NADP + L-Homoserine  (cytosol)
   Genes: mmp1702

7. ATP:L-homoserine O-phosphotransferase, EC 2.7.1.39
   L-Homoserine + ATP <=> ADP + O-Phospho-L-homoserine  (cytosol)
   Genes: mmp0295

8. O-Acetyl-L-homoserine acetate-lyase (adding methanethiol), EC 2.5.1.49, 4.2.99.8, 4.2.99.10
   O-Acetyl-L-homoserine + H2S => H + Homocysteine + Acetate  (cytosol)
   Genes: mmp0012

9. L-Homoserine:NAD+ oxidoreductase, EC 1.1.1.3
   H + NADH + L-Aspartate4-semialdehyde => NAD + L-Homoserine  (cytosol)
   Genes: mmp1702

10. O-Succinyl-L-homoserine succinate-lyase (adding cysteine), EC 2.5.1.48, 4.2.99.9, 2.5.1.-
   H2S + O-Succinyl-L-homoserine => H + Homocysteine + Succinate  (cytosol)
   Genes: mmp0012